Skeletal Muscle ['T3(81416)'] (ACabbia/tissueModels-distance): Histidine metabolism
Organism: an organism or community that the file does not name
4 reactions and 12 genes.
The model file names no subsystems; reactions are grouped by the subsystem or pathway that their identifiers have in BiGG, VMH, KEGG or MetaCyc, so a group may be only a fragment of its pathway.

1. phosphoribosylpyrophosphate synthetase (PRPPS), EC 2.7.6.1
   ATP(4-) + alpha-D-ribofuranose 5-phosphate -> AMP(2-) + H+ + 5-O-phosphonato-alpha-D-ribofuranosyl diphosphate(5-)  (cytoplasm)
   Genes: HGNC:9462 or HGNC:9463 or HGNC:9465

2. S-Adenosyl-L-methionine:histamine N-tele-methyltransferase (SAMHISTA), EC 2.1.1.8
   S-adenosyl-L-methionine + histaminium -> S-adenosyl-L-homocysteine + H+ + N(tele)-methylhistaminium  (cytoplasm)
   Genes: HGNC:5028

3. N-Methylhistamine:oxygen oxidoreductase (deaminating) (MHISOR)
   H2O + N(tele)-methylhistaminium + dioxygen -> 1-methylimidazole-4-acetaldehyde + hydrogen peroxide + ammonium  (cytoplasm)
   Genes: HGNC:549 or HGNC:550 or HGNC:80

4. 3-Methylimidazole acetaldehyde:NAD+ oxidoreductase (MACOXO)
   1-methylimidazole-4-acetaldehyde + H2O + NAD(1-) -> 1-methyl-4-imidazoleacetic acid + 2 H+ + NADH(2-)  (cytoplasm)
   Genes: HGNC:405 or HGNC:409 or HGNC:410 or HGNC:411 or HGNC:6834

Genes: HGNC:405, HGNC:409, HGNC:410, HGNC:411, HGNC:6834, HGNC:549, HGNC:550, HGNC:80, HGNC:9462, HGNC:9463, HGNC:9465, HGNC:5028